Cardiolipin Biosynthesis CL(10:0/18:0/20:0/24:1(11Z)) (SMP0004867, PW005665)

Organism: Saccharomyces cerevisiae
Category: Metabolite Pathway / Metabolic

Summary:
The biosynthesis of cardiolipin (CL) begins in the endoplasmic reticulum. Glycerone phosphate interacts with an NADPH resulting in the release of NADP and glycerol 3-phosphate. Glycerol 3-phosphate reacts with glycerol-3-phosphate O-acyltransferase resulting in the release of 1-acyl-sn-glycerol 3-phosphate (lysophosphatidic acid or LysoPA). The resulting compound reacts with an acyl-CoA via lysophosphatidate acyltransferase, resulting in the release of a phosphatidic acid (PA or 1,2-diacyl-sn-glycerol 3-phosphate). Phosphatidic acid is transported to the mitochondrial outer membrane. Once in, it gets transported into the mitochondrial inner membrane. The phosphatidic acid reacts with cytidine triphosphate through a phosphatidate cytidyltransferase resulting in the release of a CDP-diacylglycerol (CDP-DG). The resulting compound reacts with a glycerol 3-phosphate through a CDP-diacylglycerol-glycerol-3-phosphate 3-phosphatidyltransferase resulting in the release of cytidine monophosphate and phosphatidylglycerophosphate (PGP). PGP reacts with phosphatidylglycerophosphatase GEP4 resulting in the release of phosphatidylglycerol (PG). PG reacts with a CDP-DG through a cardiolipin synthase resulting in the release of CL and cytidine monophosphate. Cardiolipin remodelling begins with the removal of an acyl chain to form 1-monolysocardiolipin (1-MLCL) via the lipase Cld1p. This is followed by the enzyme Taz1p transferring an acyl chain from a phospholipid (e.g. phosphatidylcholine) to reform cardiolipin.

Proteins:
Glycerol-3-phosphate O-acyltransferase 2 (GPT2, P36148); Glycerol-3-phosphate O-acyltransferase 1 (SCT1, P32784); acyl-CoA:lyso-phospholipid acyltransferase (ALE1, Q08548); Probable 1-acyl-sn-glycerol-3-phosphate acyltransferase (SLC1, P33333); Lipase 4 (TGL4, P36165); Lysophosphatidic acid:oleoyl-CoA acyltransferase 1 (LOA1, Q06508); Lipase 5 (TGL5, Q12043); CDP-diacylglycerol--glycerol-3-phosphate 3-phosphatidyltransferase (PGS1, P25578); Phosphatidate cytidylyltransferase, mitochondrial (TAM41, P53230); Phosphatidylglycerophosphatase GEP4, mitochondrial (GEP4, P38812); Protein UPS1, mitochondrial (UPS1, Q05776); Mitochondrial distribution and morphology protein 34 (MDM34, P53083); Phosphatidate cytidylyltransferase (CDS1, P38221); Mitochondrial distribution and morphology protein 35 (MDM35, O60200); Maintenance of mitochondrial morphology protein 1 (MMM1, P41800); Mitochondrial distribution and morphology protein 10 (MDM10, P18409); Mitochondrial distribution and morphology protein 12 (MDM12, Q92328); Cardiolipin synthase (CMP-forming) (CRD1, Q07560); lipase Cldp1 (CENPK1137D_3078, N1P9W4); transacylase Taz1p (CENPK1137D_1833, N1NWI7)

Metabolites:
(2E)-Hexadecenoyl-CoA; 1-MLCL(0:0/10:0/18:0/20:0); 1-palmitoylglycerol 3-phosphate; 2-MLCL(10:0/18:0/20:0/0:0); CDP-DG(10:0/18:0); CDP-DG(20:0/24:1(11Z)); CL(10:0/18:0/20:0/24:1(11Z)); Coenzyme A; Cytidine monophosphate; Cytidine triphosphate; Glycerol 3-phosphate; Glycerone phosphate; Hydrogen Ion; NADP; NADPH; PA(10:0/18:0); PG(16:0/16:0); PGP(16:0/16:0); Palmityl-CoA; Phosphate; Pyrophosphate; Water

Steps:
1. Hydrogen Ion + Glycerone phosphate + NADPH => NADP + Glycerol 3-phosphate
2. (2E)-Hexadecenoyl-CoA + Glycerol 3-phosphate => Coenzyme A + 1-palmitoylglycerol 3-phosphate; catalysed by Glycerol-3-phosphate O-acyltransferase (GPT2, SCT1)
3. Palmityl-CoA + 1-palmitoylglycerol 3-phosphate => Coenzyme A + PA(10:0/18:0); catalysed by oleoyl-CoA: lysophosphatidate acyltransferase (LOA1, ALE1, TGL4, SLC1, TGL5)
4. Transport: PA(10:0/18:0) [Mitochondrial Outer Membrane] => PA(10:0/18:0) [Inner Membrane]; transporter: Ups1/Mdm35p heterodimer (UPS1, MDM35)
5. Transport: PA(10:0/18:0) [Endoplasmic Reticulum] => PA(10:0/18:0) [Mitochondrial Outer Membrane]; transporter: ERMES COMPLEX (MMM1, MDM12, MDM10, MDM34)
6. Cytidine triphosphate + Hydrogen Ion + PA(10:0/18:0) => CDP-DG(10:0/18:0) + Pyrophosphate; catalysed by Phosphatidate cytidylyltransferase (CDS1, TAM41); EC 2.7.7.41
7. CDP-DG(10:0/18:0) + Glycerol 3-phosphate => Cytidine monophosphate + PGP(16:0/16:0) + Hydrogen Ion; catalysed by CDP-diacylglycerol--glycerol-3-phosphate 3-phosphatidyltransferase (PGS1); EC 2.7.8.5
8. Water + PGP(16:0/16:0) => PG(16:0/16:0) + Phosphate; catalysed by Phosphatidylglycerophosphatase GEP4, mitochondrial (GEP4); EC 3.1.3.27
9. PG(16:0/16:0) + CDP-DG(20:0/24:1(11Z)) => Cytidine monophosphate + Hydrogen Ion + CL(10:0/18:0/20:0/24:1(11Z)); catalysed by Cardiolipin synthase (CMP-forming) (CRD1); EC 2.7.8.41
10. CL(10:0/18:0/20:0/24:1(11Z)) => CL(10:0/18:0/20:0/24:1(11Z)) (the change is not specified)
11. CL(10:0/18:0/20:0/24:1(11Z)) => 1-MLCL(0:0/10:0/18:0/20:0); catalysed by lipase Cldp1 (CENPK1137D_3078)
12. 1-MLCL(0:0/10:0/18:0/20:0) => 2-MLCL(10:0/18:0/20:0/0:0)
13. 2-MLCL(10:0/18:0/20:0/0:0) => 2-MLCL(10:0/18:0/20:0/0:0) (the change is not specified)
14. 2-MLCL(10:0/18:0/20:0/0:0) => CL(10:0/18:0/20:0/24:1(11Z)); catalysed by transacylase Taz1p (CENPK1137D_1833)

References:
PMID 8196651, PMID 7961476, PMID 15210723, PMID 7476212, PMID 8789261, PMID 9169874, PMID 11544256, PMID 8196765, PMID 24374639, PMID 7608137, PMID 1332308, PMID 8972579, PMID 8203164